Central Metabolism in an organism or community that the file does not name
Subsystem of SRR9206088.asm1 (Gibbons-Lab/2021_microbiome_course_data), a genome-scale metabolic model of an organism or community that the file does not name. It holds 8 reactions and 12 genes.
The model file names no subsystems; reactions are grouped by the subsystem or pathway that their identifiers have in BiGG, VMH, KEGG or MetaCyc, so a group may be only a fragment of its pathway.

- 3-Hydroxypropanal + H+ + NADH ⇌ 1,3-Propanediol + NAD+ in the cytosol. 1,3-propanediol dehydrogenase (EC 1.1.1.202), encoded by k141_55_212. Rhea 23188, 23189; KEGG R03119; MetaNetX MNXR94691.
- FAD + Glycerol 3-phosphate ⇌ Dihydroxyacetone phosphate + FADH2 in the cytosol. Glycerol-3-phosphate dehydrogenase (FAD) (EC 1.1.5.3, 1.1.99.5), encoded by k141_17_157. Rhea 31283, 31284; KEGG R00848; MetaNetX MNXR99875.
- Butanoyl-CoA ⇌ Isobutyryl-CoA in the cytosol. Isobutyryl-CoA mutase (EC 5.4.99.13), encoded by k141_17_54. Rhea 13141, 13142; KEGG R01181; MetaNetX MNXR100777.
- Myo-Inositol + NAD+ → 2-Inosose + H+ + NADH in the cytosol. Inositol 2-dehydrogenase (EC 1.1.1.18), encoded by k141_22_230 or k141_22_232 or k141_23_67. Rhea 16949, 16950; KEGG R01183; MetaNetX MNXR100842.
- Acetoacetate + Succinyl-CoA ⇌ Acetoacetyl-CoA + Succinate in the cytosol. 3-oxoacid CoA-transferase (Succinyl-CoA: acetoacetate) (EC 2.8.3.5), encoded by k141_36_76 or k141_41_4. Rhea 25480, 25481; KEGG R00410; MetaNetX MNXR102148.
- 2 H+ [periplasm] + Menaquinone 8 [cytosol] + Succinate [cytosol] → Fumarate [cytosol] + 2 H+ [cytosol] + Menaquinol 8 [cytosol]. Fumarate reductase / succinate dehydrogenase (irreversible) (periplasmic, membrane potential dissipating), encoded by k141_23_92 and k141_23_93 and k141_23_94. MetaNetX MNXR99638.
- ATP + Phosphate + Pyruvate → AMP + H+ + Phosphoenolpyruvate + Diphosphate in the cytosol. Pyruvate,phosphate dikinase. (EC 2.7.9.1), encoded by k141_8_2. Rhea 10756, 10757; KEGG R00206; MetaNetX MNXR103107.
- Vinylacetyl-CoA ⇌ Crotonoyl-CoA in the cytosol. Vinylacetyl-CoA Delta-isomerase (EC 5.3.3.3), no gene assigned. Rhea 10572, 10573; KEGG R03031; MetaNetX MNXR105181.